S-adenosyl-L-methionine salvage I in an organism or community that the file does not name
Subsystem of output_orthofinder_from_IAI1 (PaulineGHG/aucomana), a genome-scale metabolic model of an organism or community that the file does not name. It holds 4 reactions and 4 genes.

- S-adenosyl-L-homocysteine + H2O → S-ribosyl-L-homocysteine + adenine in the cytosol. 5'-methylthioadenosine/S-adenosylhomocysteine nucleosidase, encoded by LF82_1409.
- S-ribosyl-L-homocysteine → L-homocysteine + autoinducer 2 in the cytosol. S-ribosylhomocysteinase, encoded by LF82_1237.
- 5-methyltetrahydropteroyl tri-L-glutamate + L-homocysteine → tetrahydropteroyl tri-L-glutamate + L-methionine in the cytosol. 5-methyltetrahydropteroyltriglutamate- homocysteine S-methyltransferase, encoded by LF82_1320.
- ATP + H2O + L-methionine → S-adenosyl-L-methionine + phosphate + diphosphate in the cytosol. methionine adenosyltransferase 1, encoded by LF82_1326.

Genes: LF82_1409, LF82_1320, LF82_1237, LF82_1326